Pyruvate metabolism in an organism or community that the file does not name
Subsystem of iCTH669 (maranasgroup/ctRBA), a genome-scale metabolic model of an organism or community that the file does not name. It holds 6 reactions and 6 genes.
The model file names no subsystems; reactions are grouped by the subsystem or pathway that their identifiers have in BiGG, VMH, KEGG or MetaCyc, so a group may be only a fragment of its pathway.

- Oxaloacetate_c + H plus c => Pyruvate_c + CO2_c in the cytosol. Oxaloacetate decarboxylase (EC 1.1.1.38, 1.1.1.40, 4.1.1.3, 4.1.1.112), encoded by GenBank_Conserved_carboxylase_region_Clo1313_1523 or GenBank_malic_protein_NAD__binding_protein_Clo1313_1879. Closed in the default model.
- CoA_c + Pyruvate_c <=> Acetyl CoA c + Formate_c in the cytosol. Pyruvate formate lyase (EC 2.3.1.54), encoded by GenBank_formate_acetyltransferase_Clo1313_1717.
- Acetyl CoA c + H plus c + NADH_c => Acetaldehyde_c + CoA_c + NAD_c in the cytosol. Acetaldehyde dehydrogenase (acetylating), NADH-using (EC 1.2.1.10), encoded by GenBank_iron__containing_alcohol_dehydrogenase_Clo1313_1798.
- Acetaldehyde_c + H plus c + NADH_c => Ethanol_c + NAD_c in the cytosol. Alcohol dehydrogenase (ethanol), NADH-using (EC 1.1.1.1, 1.1.1.71), encoded by GenBank_iron__containing_alcohol_dehydrogenase_Clo1313_1798.
- Acetyl CoA c + Phosphate_c <=> Acetylphosphate_c + CoA_c in the cytosol. Phosphotransacetylase (EC 2.3.1.8), encoded by GenBank_phosphate_acetyltransferase_Clo1313_1185.
- Acetylphosphate_c + ADP_c <=> Acetate_c + ATP_c in the cytosol. Acetate kinase (EC 2.7.2.1, 2.7.2.15), encoded by GenBank_acetate_kinase_Clo1313_1186.